One subsystem of genome6 (anttonalberdi/metadeep), a genome-scale metabolic model of an organism or community that the file does not name: 3 reactions and 4 genes.
The model file names no subsystems; reactions are grouped by the subsystem or pathway that their identifiers have in BiGG, VMH, KEGG or MetaCyc, so a group may be only a fragment of its pathway.

1. deoxycytidine deaminase
   H+ + H2O + 2'-deoxycytidine ⇌ 2'-deoxyuridine + ammonium  (cytosol)
   Genes: (NODE_12_length_154664_cov_30.010459_50) or (NODE_106_length_88995_cov_33.936699_63) or (NODE_722_length_29785_cov_29.639287_29)

2. uracil phosphorylase
   2'-deoxyuridine + phosphate ⇌ 2-deoxy-α-D-ribose 1-phosphate + uracil  (cytosol)
   Genes: NODE_106_length_88995_cov_33.936699_62

3. thymidine phosphorylase
   phosphate + thymidine ⇌ 2-deoxy-α-D-ribose 1-phosphate + thymine  (cytosol)
   Genes: NODE_106_length_88995_cov_33.936699_62

Genes: NODE_12_length_154664_cov_30.010459_50, NODE_106_length_88995_cov_33.936699_63, NODE_722_length_29785_cov_29.639287_29, NODE_106_length_88995_cov_33.936699_62

Subsystem: pyrimidine deoxyribonucleosides degradation